Organism: Rattus norvegicus
Category: Metabolic
Propagated by homology from PW023853

## Description
A triglyceride (TG, triacylglycerol, TAG, or triacylglyceride) is an ester derived from glycerol and three fatty acids. Triglycerides are the main constituents of body fat in humans and other animals, as well as vegetable fat. They are also present in the blood to enable the bidirectional transference of adipose fat and blood glucose from the liver, and are a major component of human skin oils. (Wikipedia) De novo biosynthesis of triglycerides is also known as the phosphatidic acid pathway, and it is mainly associated with the liver and adipose tissue. All membrane-localized enzymes are coloured dark green in the image. First, dihydroxyacetone phosphate (or glycerone phosphate) from glycolysis is used by the cytosolic enzyme glycerol-3-phosphate dehydrogenase [NAD(+)] to synthesize sn-glycerol 3-phosphate. Second, the mitochondrial outer membrane enzyme glycerol-3-phosphate acyltransferase esterifies an acyl-group to the sn-1 position of sn-glycerol 3-phosphate to form 1-acyl-sn-glycerol 3-phosphate (lysophosphatidic acid or LPA). The next three steps are localized to the endoplasmic reticulum membrane. The enzyme 1-acyl-sn-glycerol-3-phosphate acyltransferase converts LPA into phosphatidic acid (1,2-diacyl-sn-glycerol 3-phosphate) by esterifying an acyl-group to the sn-2 position of the glycerol backbone. Next, magnesium-dependent phosphatidate phosphatase catalyzes the conversion of phosphatidic acid into diacylglycerol. Last, the enzyme diacylglycerol O-acyltransferase synthesizes triacylglycerol from diacylglycerol and a fatty acyl-CoA.

## Reactions among these elements
1. Dihydroxyacetone phosphate + NADH => Glycerol 3-phosphate + NAD; enzyme: Glycerol-3-phosphate dehydrogenase [NAD(+)], cytoplasmic
2. Gondoyl-CoA + Glycerol 3-phosphate => Coenzyme A + LysoPA(20:1(11Z)/0:0); enzyme: Glycerol-3-phosphate acyltransferase (Gpat2)
3. LysoPA(20:1(11Z)/0:0) + Docosahexaenoyl-CoA => Coenzyme A + PA(20:1(11Z)/22:6(4Z,7Z,10Z,13Z,16Z,19Z)); enzyme: 1-Acyl-sn-glycerol-3-phosphate acyltransferase
4. PA(20:1(11Z)/22:6(4Z,7Z,10Z,13Z,16Z,19Z)) + Water => DG(20:1(11Z)/22:6(4Z,7Z,10Z,13Z,16Z,19Z)/0:0) + Phosphate; enzyme: Phosphatidate phosphatase
5. DG(20:1(11Z)/22:6(4Z,7Z,10Z,13Z,16Z,19Z)/0:0) + Gondoyl-CoA => TG(20:1(11Z)/22:6(4Z,7Z,10Z,13Z,16Z,19Z)/20:1(11Z)) + Coenzyme A; enzyme: Diacylglycerol O-acyltransferase

## Proteins
Glycerol-3-phosphate dehydrogenase [NAD(+)], cytoplasmic (Gpd1, Q5I0F4)

## Metabolites
Coenzyme A; DG(20:1(11Z)/22:6(4Z,7Z,10Z,13Z,16Z,19Z)/0:0); Dihydroxyacetone phosphate; Docosahexaenoyl-CoA; Glycerol 3-phosphate; Gondoyl-CoA; Hydrogen Ion; LysoPA(20:1(11Z)/0:0); NAD; NADH; PA(20:1(11Z)/22:6(4Z,7Z,10Z,13Z,16Z,19Z)); Phosphate; TG(20:1(11Z)/22:6(4Z,7Z,10Z,13Z,16Z,19Z)/20:1(11Z)); Water

Pathway: De Novo Triacylglycerol Biosynthesis TG(20:1(11Z)/22:6(4Z,7Z,10Z,13Z,16Z,19Z)/20:1(11Z)) (PW173547)